Cardiolipin Biosynthesis CL(8:0/i-12:0/14:0/15:0) (SMP0373868)

Organism: Homo sapiens
Category: Metabolite Pathway / Metabolic

Description
Cardiolipin (CL) is an important component of the inner mitochondrial membrane where it constitutes about 20% of the total lipid composition. It is essential for the optimal function of numerous enzymes that are involved in mitochondrial energy metabolism (Wikipedia). Cardiolipin biosynthesis occurs mainly in the mitochondria, but there also exists an alternative synthesis route for CDP-diacylglycerol that takes place in the endoplasmic reticulum. This second route may supplement this pathway. All membrane-localized enzymes are coloured dark green in the image. First, dihydroxyacetone phosphate (or glycerone phosphate) from glycolysis is used by the cytosolic enzyme glycerol-3-phosphate dehydrogenase [NAD(+)] to synthesize sn-glycerol 3-phosphate. Second, the mitochondrial outer membrane enzyme glycerol-3-phosphate acyltransferase esterifies an acyl-group to the sn-1 position of sn-glycerol 3-phosphate to form 1-acyl-sn-glycerol 3-phosphate (lysophosphatidic acid or LPA). Third, the enzyme 1-acyl-sn-glycerol-3-phosphate acyltransferase converts LPA into phosphatidic acid (PA or 1,2-diacyl-sn-glycerol 3-phosphate) by esterifying an acyl-group to the sn-2 position of the glycerol backbone. PA is then transferred to the inner mitochondrial membrane to continue cardiolipin synthesis. Fourth, magnesium-dependent phosphatidate cytidylyltransferase catalyzes the conversion of PA into CDP-diacylglycerol. Fifth, CDP-diacylglycerol--glycerol-3-phosphate 3-phosphatidyltransferase synthesizes phosphatidylglycerophosphate (PGP). Sixth, phosphatidylglycerophosphatase and protein-tyrosine phosphatase dephosphorylates PGP to form phosphatidylglycerol (PG). Last, cardiolipin synthase catalyzes the synthesis of cardiolipin by transferring a phosphatidyl group from a second CDP-diacylglycerol to PG. It requires a divalent metal cation cofactor.

Reactions among these elements
1. Dihydroxyacetone phosphate + NADH => Glycerol 3-phosphate + NAD; catalysed by Glycerol-3-phosphate dehydrogenase [NAD(+)], cytoplasmic (GPD1)
2. Octanoyl-CoA + Glycerol 3-phosphate => Coenzyme A + LysoPA(8:0/0:0); catalysed by Glycerol-3-phosphate acyltransferase (GPAM)
3. LysoPA(8:0/0:0) + Isododecanoyl-CoA => Coenzyme A + PA(8:0/i-12:0); catalysed by 1-Acyl-sn-glycerol-3-phosphate acyltransferase epsilon

Proteins
Glycerol-3-phosphate dehydrogenase [NAD(+)], cytoplasmic (GPD1, P21695); 1-Acyl-sn-glycerol-3-phosphate acyltransferase epsilon (AGPAT5, Q9NUQ2); Phosphatidate cytidylyltransferase 2 (CDS2, O95674); CDP-diacylglycerol--glycerol-3-phosphate 3-phosphatidyltransferase, mitochondrial (PGS1, Q32NB8); Phosphatidylglycerophosphatase and protein-tyrosine phosphatase 1 (PTPMT1, Q8WUK0); Cardiolipin synthase (CRLS1, Q9UJA2); Glycerol-3-phosphate acyltransferase

Genes in the diagram
GPAM

Metabolites
CDP-DG(14:0/15:0); Coenzyme A; Cytidine monophosphate; Cytidine triphosphate; Dihydroxyacetone phosphate; Glycerol 3-phosphate; Hydrogen Ion; Isododecanoyl-CoA; LysoPA(8:0/0:0); NAD; NADH; Octanoyl-CoA; PA(8:0/i-12:0); PG(16:0/16:0); Phosphate; Pyrophosphate; Water

References
PMID 16678169, PMID 21173190, PMID 22409430, PMID 18238778, PMID 24549054, PMID 7772607, PMID 14702039, PMID 17974005